RNA polymerase - Salmonella enterica subsp. enterica serovar Enteritidis EC20090332
KEGG pathway senv03020
Organism: Salmonella enterica subsp. enterica serovar Enteritidis EC20090332 (Prokaryotes > Bacteria > Enterobacteria > Salmonella)
Genes are placed on KEGG's reference pathway by orthology. The organism may not use every step.
Class: Genetic Information Processing > Transcription

Genes:
  AU39_16750: DNA-directed RNA polymerase subunit alpha [K03040; EC 2.7.7.6]
  rpoB (AU39_20420): DNA-directed RNA polymerase subunit beta [K03043; EC 2.7.7.6]
  AU39_20425: DNA-directed RNA polymerase subunit beta' [K03046; EC 2.7.7.6]
  rpoZ (AU39_18390): DNA-directed RNA polymerase subunit omega [K03060; EC 2.7.7.6]
